Phosphate and sulfur in an organism or community that the file does not name
Subsystem of C1R06 (sirno/niche_expansion_data), a genome-scale metabolic model of an organism or community that the file does not name. It holds 4 reactions and 1 gene.
The model file names no subsystems; reactions are grouped by the subsystem or pathway that their identifiers have in BiGG, VMH, KEGG or MetaCyc, so a group may be only a fragment of its pathway.

1. FmnRD dependent monooxygenase  methanesulfonate (FDMO_1)
   Methanesulfonate + O2 + Flavin mononucleotide reduced => Formaldehyde + FMN + H+ + H2O + Sulfite  (cytosol)

2. Sulfite reductase  NADPH2 (SULR_1), EC 1.8.1.2
   4 H+ + 3 NADPH + Sulfite => 3 H2O + Hydrogen sulfide + 3 NADP+  (cytosol)
   Genes: SEED_fig_6666666_304724_peg_2480

3. FMN dependent monooxygenase  hexanesulfonate (FDMO3_1)
   O2 + Flavin mononucleotide reduced + Hexanesulfonate => FMN + H+ + H2O + Sulfite + Hexanal  (cytosol)

4. FMN dependent monooxygenase  taurine (FDMO4_1)
   O2 + Taurine + Flavin mononucleotide reduced => FMN + H+ + H2O + Sulfite + Aminoacetaldehyde  (cytosol)